Pathway: Purine metabolism - Helicobacter pylori ELS37
KEGG pathway hpe00230
Organism: Helicobacter pylori ELS37 (Prokaryotes > Bacteria > Campylobacterota > Helicobacter)
The steps and any description are KEGG's general ones. This genome's genes are matched to them by orthology.
Class: Metabolism > Nucleotide metabolism

[Guanine ribonucleotide biosynthesis, IMP => GDP,GTP (module M00050, complete in this genome)]
Step 1: IMP => Xanthosine 5'-phosphate. IMP + NAD+ + H2O <=> Xanthosine 5'-phosphate + NADH + H+ (R01130, EC 1.1.1.205). Catalysed by IMP dehydrogenase: HPELS_02370.
Step 2: Xanthosine 5'-phosphate => GMP. ATP + Xanthosine 5'-phosphate + Ammonia <=> AMP + Diphosphate + GMP (R01230, EC 6.3.5.2). Catalysed by GMP synthase (glutamine-hydrolysing): guaA (HPELS_01480). Alternatively: ATP + Xanthosine 5'-phosphate + L-Glutamine + H2O <=> AMP + Diphosphate + GMP + L-Glutamate (R01231, EC 6.3.5.2). Catalysed by GMP synthase (glutamine-hydrolysing): guaA.
Step 3: GMP <=> GDP. ATP + GMP <=> ADP + GDP (R00332, EC 2.7.4.8). Catalysed by guanylate kinase: gmk (HPELS_05145).
Step 4: GDP <=> GTP. ATP + GDP <=> ADP + GTP (R00330, EC 2.7.4.6). Catalysed by nucleoside-diphosphate kinase: ndk (HPELS_05795).

[Adenine ribonucleotide biosynthesis, IMP => ADP,ATP (module M00049, complete in this genome)]
Step 1: IMP => N6-(1,2-Dicarboxyethyl)-AMP. GTP + IMP + L-Aspartate <=> GDP + Orthophosphate + N6-(1,2-Dicarboxyethyl)-AMP (R01135, EC 6.3.4.4). Catalysed by adenylosuccinate synthase: HPELS_05485.
Step 2: N6-(1,2-Dicarboxyethyl)-AMP => AMP. N6-(1,2-Dicarboxyethyl)-AMP <=> Fumarate + AMP (R01083, EC 4.3.2.2). Catalysed by adenylosuccinate lyase: HPELS_01110.
Step 3: AMP <=> ADP. ATP + AMP <=> 2 ADP (R00127, EC 2.7.4.3). Catalysed by adenylate kinase: adk (HPELS_03475).
Step 4: ADP <=> ATP. ATP + NDP <=> ADP + Nucleoside triphosphate (R00331, EC 2.7.4.6). Catalysed by nucleoside-diphosphate kinase: ndk.

[Deoxyribonucleotide biosynthesis, ADP/GDP/CDP/UDP => dATP/dGTP/dCTP/dUTP (module M00053, complete in this genome)]
Step 1: ADP => dADP. dADP + Thioredoxin disulfide + H2O <=> Thioredoxin + ADP (R02017, EC 1.17.4.1). Catalysed by ribonucleoside-diphosphate reductase alpha chain: HPELS_03130; ribonucleoside-diphosphate reductase beta chain: nrdF (HPELS_01230).
Step 2: dADP <=> dATP. ATP + dADP <=> ADP + dATP (R01137, EC 2.7.4.6). Catalysed by nucleoside-diphosphate kinase: ndk.
Step 3: New starting compound: GDP => dGDP. dGDP + Thioredoxin disulfide + H2O <=> GDP + Thioredoxin (R02019, EC 1.17.4.1). Catalysed by ribonucleoside-diphosphate reductase alpha chain: HPELS_03130; ribonucleoside-diphosphate reductase beta chain: nrdF.
Step 4: dGDP <=> dGTP. ATP + dGDP <=> ADP + dGTP (R01857, EC 2.7.4.6). Catalysed by nucleoside-diphosphate kinase: ndk.
Step 5: New starting compound: CDP => dCDP. dCDP + Thioredoxin disulfide + H2O <=> Thioredoxin + CDP (R02024, EC 1.17.4.1). Catalysed by ribonucleoside-diphosphate reductase alpha chain: HPELS_03130; ribonucleoside-diphosphate reductase beta chain: nrdF.
Step 6: dCDP => dCTP. ATP + dCDP <=> ADP + dCTP (R02326, EC 2.7.4.6). Catalysed by nucleoside-diphosphate kinase: ndk.
Step 7: New starting compound: UDP => dUDP. dUDP + Thioredoxin disulfide + H2O <=> Thioredoxin + UDP (R02018, EC 1.17.4.1). Catalysed by ribonucleoside-diphosphate reductase alpha chain: HPELS_03130; ribonucleoside-diphosphate reductase beta chain: nrdF.
Step 8: dUDP => dUTP. ATP + dUDP <=> ADP + dUTP (R02331, EC 2.7.4.6). Catalysed by nucleoside-diphosphate kinase: ndk.

[Guanine ribonucleotide degradation, GMP => Urate (module M00959, partly present)]
Step 1: GMP => Guanosine. GMP + H2O <=> Guanosine + Orthophosphate (R01227, EC 3.1.3.5). Catalysed by 5'/3'-nucleotidase: surE (HPELS_01855).
Step 2: Guanosine <=> Guanine. Guanosine + Orthophosphate <=> Guanine + alpha-D-Ribose 1-phosphate (R02147, EC 2.4.2.1). Catalysed by purine-nucleoside phosphorylase: HPELS_06110.
Step 3: Guanine => Xanthine. Reaction R01676. No gene is listed for this step.
Step 4: Xanthine => Urate. Reaction R02103 or R02107. No gene is listed for this step.

[Further reactions]
- 5-Phosphoribosylamine => 5'-Phosphoribosylglycinamide. ATP + 5-Phosphoribosylamine + Glycine <=> ADP + Orthophosphate + 5'-Phosphoribosylglycinamide (R04144, EC 6.3.4.13). Catalysed by phosphoribosylamine---glycine ligase: HPELS_06325.
- 1-(5'-Phosphoribosyl)-5-amino-4-(N-succinocarboxamide)-imidazole <=> 1-(5'-Phosphoribosyl)-5-amino-4-imidazolecarboxamide. 1-(5'-Phosphoribosyl)-5-amino-4-(N-succinocarboxamide)-imidazole <=> Fumarate + 1-(5'-Phosphoribosyl)-5-amino-4-imidazolecarboxamide (R04559, EC 4.3.2.2). Catalysed by adenylosuccinate lyase: HPELS_01110.
- IMP => Inosine. IMP + H2O <=> Inosine + Orthophosphate (R01126, EC 3.1.3.5). Catalysed by 5'/3'-nucleotidase: surE.
- AMP => Adenosine. AMP + H2O <=> Adenosine + Orthophosphate (R00183, EC 3.1.3.5). Catalysed by 5'/3'-nucleotidase: surE.
- Inosine <=> Hypoxanthine. Inosine + Orthophosphate <=> Hypoxanthine + alpha-D-Ribose 1-phosphate (R01863, EC 2.4.2.1). Catalysed by purine-nucleoside phosphorylase: HPELS_06110.
- D-Ribose 5-phosphate => 5-Phospho-alpha-D-ribose 1-diphosphate. ATP + D-Ribose 5-phosphate <=> AMP + 5-Phospho-alpha-D-ribose 1-diphosphate (R01049, EC 2.7.6.1). Catalysed by ribose-phosphate pyrophosphokinase: HPELS_02820.
- 1-(5'-Phosphoribosyl)-5-amino-4-imidazolecarboxamide <=> 5-Amino-4-imidazolecarboxyamide. 1-(5'-Phosphoribosyl)-5-amino-4-imidazolecarboxamide + Diphosphate <=> 5-Amino-4-imidazolecarboxyamide + 5-Phospho-alpha-D-ribose 1-diphosphate (R04378, EC 2.4.2.7). Catalysed by adenine phosphoribosyltransferase: HPELS_03710.
- Adenine <=> Deoxyadenosine. Deoxyadenosine + Orthophosphate <=> Adenine + 2-Deoxy-D-ribose 1-phosphate (R02557, EC 2.4.2.1). Catalysed by purine-nucleoside phosphorylase: HPELS_06110.
- dAMP <=> dADP. ATP + dAMP <=> ADP + dADP (R01547, EC 2.7.4.3). Catalysed by adenylate kinase: adk.
- dAMP <=> Deoxyadenosine. dAMP + H2O <=> Deoxyadenosine + Orthophosphate (R02088, EC 3.1.3.5). Catalysed by 5'/3'-nucleotidase: surE.
- Deoxyinosine <=> Hypoxanthine. Deoxyinosine + Orthophosphate <=> Hypoxanthine + 2-Deoxy-D-ribose 1-phosphate (R02748, EC 2.4.2.1). Catalysed by purine-nucleoside phosphorylase: HPELS_06110.
- AMP <=> Adenine. AMP + Diphosphate <=> Adenine + 5-Phospho-alpha-D-ribose 1-diphosphate (R00190, EC 2.4.2.7). Catalysed by adenine phosphoribosyltransferase: HPELS_03710.
- Adenosine <=> Adenine. Adenosine + Orthophosphate <=> Adenine + alpha-D-Ribose 1-phosphate (R01561, EC 2.4.2.1). Catalysed by purine-nucleoside phosphorylase: HPELS_06110.
- Xanthine => Xanthosine 5'-phosphate. Xanthosine 5'-phosphate + Diphosphate <=> Xanthine + 5-Phospho-alpha-D-ribose 1-diphosphate (R02142, EC 2.4.2.22). Catalysed by xanthine phosphoribosyltransferase: HPELS_02855.
- Xanthosine 5'-phosphate => Xanthosine. Xanthosine 5'-phosphate + H2O <=> Xanthosine + Orthophosphate (R02719, EC 3.1.3.5). Catalysed by 5'/3'-nucleotidase: surE.
- Xanthosine <=> Xanthine. Xanthosine + Orthophosphate <=> Xanthine + alpha-D-Ribose 1-phosphate (R02297, EC 2.4.2.1). Catalysed by purine-nucleoside phosphorylase: HPELS_06110.
- Urea => HCO3- + Ammonia. Urea + 2 H2O <=> HCO3- + 2 Ammonia (R13420, EC 3.5.1.5). Catalysed by urease subunit alpha: ureB (HPELS_00370); urease subunit gamma/beta: HPELS_00375.
- ADP => P1,P4-Bis(5'-adenosyl)tetraphosphate. ADP + ATP <=> Orthophosphate + P1,P4-Bis(5'-adenosyl)tetraphosphate (R00126, EC 2.7.7.53). Catalysed by ATP adenylyltransferase: HPELS_02825.
- GMP => IMP. IMP + Ammonia + NADP+ <=> GMP + NADPH + H+ (R01134, EC 1.7.1.7). Catalysed by GMP reductase: HPELS_02250.
- Guanine => GMP. GMP + Diphosphate <=> Guanine + 5-Phospho-alpha-D-ribose 1-diphosphate (R01229, EC 2.4.2.22). Catalysed by xanthine phosphoribosyltransferase: HPELS_02855.
- dGMP <=> Deoxyguanosine. dGMP + H2O <=> Deoxyguanosine + Orthophosphate (R01968, EC 3.1.3.5). Catalysed by 5'/3'-nucleotidase: surE.
- dGMP <=> dGDP. ATP + dGMP <=> ADP + dGDP (R02090, EC 2.7.4.8). Catalysed by guanylate kinase: gmk.
- N6-Succino-2-amino-2'-deoxyadenylate => dZMP. N6-Succino-2-amino-2'-deoxyadenylate <=> dZMP + Fumarate (R12851, EC 4.3.2.2). Catalysed by adenylosuccinate lyase: HPELS_01110.
- dZMP => dZDP. dZMP + ATP <=> dZDP + ADP (R12852, EC 2.7.4.8). Catalysed by guanylate kinase: gmk.
- dZDP => dZTP. dZDP + ATP <=> dZTP + ADP (R12853, EC 2.7.4.6). Catalysed by nucleoside-diphosphate kinase: ndk.
- Deoxyguanosine <=> Guanine. Deoxyguanosine + Orthophosphate <=> Guanine + 2-Deoxy-D-ribose 1-phosphate (R01969, EC 2.4.2.1). Catalysed by purine-nucleoside phosphorylase: HPELS_06110.
- GTP => Guanosine 3'-diphosphate 5'-triphosphate. ATP + GTP <=> AMP + Guanosine 3'-diphosphate 5'-triphosphate (R00429, EC 2.7.6.5). Catalysed by GTP diphosphokinase / guanosine-3',5'-bis(diphosphate) 3'-diphosphatase: HPELS_02635.
- Guanosine 3'-diphosphate 5'-triphosphate <=> Guanosine 3',5'-bis(diphosphate). Guanosine 3'-diphosphate 5'-triphosphate + H2O <=> Guanosine 3',5'-bis(diphosphate) + Orthophosphate (R03409, EC 3.6.1.11, 3.6.1.40). Catalysed by exopolyphosphatase / guanosine-5'-triphosphate,3'-diphosphate pyrophosphatase: HPELS_05355.
- Guanosine 3',5'-bis(diphosphate) <=> GDP. Guanosine 3',5'-bis(diphosphate) + H2O <=> GDP + Diphosphate (R00336, EC 3.1.7.2). Catalysed by GTP diphosphokinase / guanosine-3',5'-bis(diphosphate) 3'-diphosphatase: HPELS_02635.
- IDP <=> ITP. ATP + IDP <=> ADP + ITP (R00722, EC 2.7.4.6). Catalysed by nucleoside-diphosphate kinase: ndk.
- alpha-D-Ribose 1-phosphate <=> D-Ribose 5-phosphate (R01057, EC 5.4.2.2, 5.4.2.7). Catalysed by phosphopentomutase: HPELS_06115; phosphomannomutase / phosphoglucomutase: HPELS_06625.
- dIDP <=> dITP. ATP + dIDP <=> ADP + dITP (R03530, EC 2.7.4.6). Catalysed by nucleoside-diphosphate kinase: ndk.
- 2',3'-Cyclic AMP => 3'-AMP. 2',3'-Cyclic AMP + H2O <=> 3'-AMP (R03537, EC 3.1.4.16). Catalysed by 2',3'-cyclic-nucleotide 2'-phosphodiesterase / 3'-nucleotidase: HPELS_00550.
- 3'-AMP => Adenosine. 3'-AMP + H2O <=> Adenosine + Orthophosphate (R01562, EC 3.1.3.6). Catalysed by 2',3'-cyclic-nucleotide 2'-phosphodiesterase / 3'-nucleotidase: HPELS_00550; 5'/3'-nucleotidase: surE.
- 2',3'-Cyclic GMP => Guanosine 3'-phosphate. 2',3'-Cyclic GMP + H2O <=> Guanosine 3'-phosphate (R05135, EC 3.1.4.16). Catalysed by 2',3'-cyclic-nucleotide 2'-phosphodiesterase / 3'-nucleotidase: HPELS_00550.
- Guanosine 3'-phosphate => Guanosine. Guanosine 3'-phosphate + H2O <=> Guanosine + Orthophosphate (R02148, EC 3.1.3.6). Catalysed by 2',3'-cyclic-nucleotide 2'-phosphodiesterase / 3'-nucleotidase: HPELS_00550; 5'/3'-nucleotidase: surE.
- Adenylyl sulfate => P1,P4-Bis(5'-adenosyl)tetraphosphate. Adenylyl sulfate + ATP <=> Sulfate + P1,P4-Bis(5'-adenosyl)tetraphosphate (R01618, EC 2.7.7.53). Catalysed by ATP adenylyltransferase: HPELS_02825.

[Modules complete in this genome]
- Adenine ribonucleotide biosynthesis, IMP => ADP,ATP (M00049)
- Guanine ribonucleotide biosynthesis, IMP => GDP,GTP (M00050)
- Deoxyribonucleotide biosynthesis, ADP/GDP/CDP/UDP => dATP/dGTP/dCTP/dUTP (M00053)
- PRPP biosynthesis, ribose-5P => PRPP (M00005)
